cysteine synthesis in Arabidopsis thaliana
Subsystem of ArabidopsisCoreModel (emilpaulitz/PCM), a genome-scale metabolic model of Arabidopsis thaliana. It holds 4 reactions and 11 genes.
The model file names no subsystems; reactions are grouped by the subsystem or pathway that their identifiers have in BiGG, VMH, KEGG or MetaCyc, so a group may be only a fragment of its pathway.

reaction | equation | compartment | EC | gene rule | PMID
SerAcT_c: Ser O-acetyltransferase | Acetyl-Coenzyme A + L-Serine -> CoA + O-Acetyl-L-serine | cytosol | 2.3.1.30 | SERAT2;1 [AT1G55920] or ATSERAT3;1 [AT2G17640] or SERAT2;2 [AT3G13110] or SERAT3;2 [AT4G35640] or SERAT1;1 [AT5G56760] | -
CysS_c: Cys synthase | O-Acetyl-L-serine + Hydrogen sulfide -> H+ + L-Cysteine + Acetate | cytosol | 2.5.1.47 | OASA1 [AT4G14880] or OASA2 [AT3G22460] | -
SerAcT_m: Ser O-acetyltransferase | Acetyl-Coenzyme A + L-Serine -> CoA + O-Acetyl-L-serine | mitochondrion | 2.3.1.30 | SERAT2;1 [AT1G55920] or SERAT2;2 [AT3G13110] | -
CysS_m: Cys synthase | O-Acetyl-L-serine + Hydrogen sulfide -> H+ + L-Cysteine + Acetate | mitochondrion | 2.5.1.47 | CYSC1 [AT3G61440] or CS26 [AT3G03630] or OASB [AT2G43750] or CYSD2 [AT5G28020] | -

Genes: SERAT2;1, ATSERAT3;1, SERAT2;2, SERAT3;2, SERAT1;1, OASA1, OASA2, CYSC1, CS26, OASB, CYSD2